Pathway: Protein export - Hydrogenophaga sp. PAMC20947
KEGG pathway hyc03060
Organism: Hydrogenophaga sp. PAMC20947 (Prokaryotes > Bacteria > Betaproteobacteria > Hydrogenophaga)
Projected from a reference pathway through KEGG orthologs, so not all of it need apply to this organism.
Class: Genetic Information Processing > Folding, sorting and degradation

## Genes
- secY (E5678_14405): preprotein translocase subunit SecY [K03076]
- secE (E5678_15595): preprotein translocase subunit SecE [K03073]
- secG (E5678_09355): preprotein translocase subunit SecG [K03075]
- secD (E5678_18255): protein translocase subunit SecD [K03072]
- secF (E5678_18260): protein translocase subunit SecF [K03074]
- yajC (E5678_18250): preprotein translocase subunit YajC [K03210]
- yidC (E5678_17610): membrane protein insertase YidC [K03217]
- secA (E5678_12075): preprotein translocase subunit SecA [K03070; EC 7.4.2.8]
- secB (E5678_11790): protein-export chaperone SecB [K03071]
- E5678_20640: signal recognition particle protein [K03106; EC 3.6.5.4]
- ffs (E5678_06160): signal recognition particle sRNA small type [K01983]
- ftsY (E5678_11305): signal recognition particle-docking protein FtsY [K03110]
- arsA (E5678_08710): arsenical pump-driving ATPase [K01551; EC 7.3.2.7, 7.3.-.-]
- tatA (E5678_12155): Sec-independent protein translocase subunit TatA [K03116]
- tatB (E5678_12150): Sec-independent protein translocase subunit TatB [K03117]
- tatC (E5678_12145): twin-arginine translocase subunit TatC [K03118]
- lepB (E5678_00930): signal peptidase I [K03100; EC 3.4.21.89]
- lspA (E5678_21655): signal peptidase II [K03101; EC 3.4.23.36]
